One subsystem of ModelinRefCondition_dcamp (SystemsBioinformatics/cbmpy), a genome-scale metabolic model of an organism or community that the file does not name: 12 reactions.
The model file names no subsystems; reactions are grouped by the subsystem or pathway that their identifiers have in BiGG, VMH, KEGG or MetaCyc, so a group may be only a fragment of its pathway.

1. beta-D-Glucose-6-phosphate_NADP+ 1-oxoreductase, EC 1.1.1.363, 1.1.1.49
   D-Glucose 6-phosphate + Nicotinamide adenine dinucleotide phosphate => H+ + Nicotinamide adenine dinucleotide phosphate - reduced + 6-phospho-D-glucono-1,5-lactone  (cytosol)

2. 6-phosphogluconolactonase, EC 3.1.1.31
   H2O + 6-phospho-D-glucono-1,5-lactone => H+ + 6-Phospho-D-gluconate  (cytosol)

3. phosphogluconate dehydrogenase, EC 1.1.1.351, 1.1.1.44
   Nicotinamide adenine dinucleotide phosphate + 6-Phospho-D-gluconate => CO2 + Nicotinamide adenine dinucleotide phosphate - reduced + D-Ribulose 5-phosphate  (cytosol)

4. ribose-5-phosphate isomerase, EC 5.3.1.6
   alpha-D-Ribose 5-phosphate <=> D-Ribulose 5-phosphate  (cytosol)

5. ribulose 5-phosphate 3-epimerase, EC 5.1.3.1
   D-Ribulose 5-phosphate <=> D-Xylulose 5-phosphate  (cytosol)

6. transketolase, EC 2.2.1.1
   alpha-D-Ribose 5-phosphate + D-Xylulose 5-phosphate <=> Glyceraldehyde 3-phosphate + Sedoheptulose 7-phosphate  (cytosol)

7. transaldolase, EC 2.2.1.2
   Glyceraldehyde 3-phosphate + Sedoheptulose 7-phosphate <=> D-Erythrose 4-phosphate + D-Fructose 6-phosphate  (cytosol)

8. Sedoheptulose 1,7-bisphosphate D-glyceraldehyde-3-phosphate-lyase, EC 4.1.2, 4.1.2.13
   Sedoheptulose 1,7-bisphosphate <=> D-Erythrose 4-phosphate + Dihydroxyacetone phosphate  (cytosol)

9. transketolase(2), EC 2.2.1.1
   D-Erythrose 4-phosphate + D-Xylulose 5-phosphate <=> Glyceraldehyde 3-phosphate + D-Fructose 6-phosphate  (cytosol)

10. phosphofructokinase (s7p), EC 2.7.1, 2.7.1.11
   ATP + Sedoheptulose 7-phosphate => ADP + H+ + Sedoheptulose 1,7-bisphosphate  (cytosol)

11. sedoheptulose-bisphosphatase, EC 3.1.3.11, 3.1.3.37
   H2O + Sedoheptulose 1,7-bisphosphate => Phosphate + Sedoheptulose 7-phosphate  (cytosol)

12. glucose 6-phosphate dehydrogenase
   D-Glucose 6-phosphate + Nicotinamide adenine dinucleotide phosphate => H+ + Nicotinamide adenine dinucleotide phosphate - reduced + 6-phospho-D-glucono-1,5-lactone  (cytosol)

Subsystem: Pentose phosphate pathway